One subsystem of Generated by homology with MetaCyc database (JunGeng/Microbiota-D3), a genome-scale metabolic model of Limosilactobacillus fermentum IFO 3956: 4 reactions and 5 genes.

- alpha-D-glucopyranose 1-phosphate + H+ + UTP <-> UDP-alpha-D-glucose + diphosphate in the system. UTP-glucose-1-phosphate uridylyltransferase;UTP--glucose-1-phosphate uridylyltransferase;UDP-glucose pyrophosphorylase;UTPmdashglucose-1-phosphate uridylyltransferase;UTP:glucose-1-phosphate uridylyltransferase;UDP-galactose/glucose pyrophosphorylase;UDP-D-glucose pyrophosphorylase (EC 2.7.7.64, 2.7.7.9), encoded by galU. PMID 16829585.
- ATP + beta-D-fructofuranose -> ADP + beta-D-fructofuranose 6-phosphate + H+ in the system. fructokinase;ATP:D-fructose 6-phosphotransferase;manno(fructo)kinase (EC 2.7.1.4), encoded by WP_041808019.1.
- D-glucose-6-phosphate <-> beta-D-fructofuranose 6-phosphate in the system. phosphohexose isomerase;phosphoglucose isomerase;glucose-6-phosphate isomerase;Glucose-6-phosphate isomerase;glucose 6-phosphate isomerase (EC 5.3.1.9), encoded by WP_012391714.1 or WP_041807694.1.
- alpha-D-glucopyranose 1-phosphate <-> D-glucose-6-phosphate in the system. phosphoglucomutase;alpha-phosphoglucomutase (EC 5.4.2.2), encoded by WP_012390866.1.

Subsystem: sucrose degradation II (sucrose synthase)